Glycolysis/gluconeogenesis in Helicobacter pylori GAM231Ai
Subsystem of AGORA2 Helicobacter pylori GAM231Ai, a genome-scale metabolic model of Helicobacter pylori GAM231Ai, version 2.01. It holds 23 reactions and 24 genes.
Reactions are grouped by the subsystem they have in other AGORA2 strains.

1. alcohol dehydrogenase (ethanol), EC 1.1.1.1, 1.1.1.71
   Ethanol + NAD+ <-> Acetaldehyde + H+ + NADH  (cytoplasm)
   Genes: WP_025454063.1 or WP_025449862.1 or HMPREF1405_RS02565 or HMPREF1405_RS03040 or WP_025454063.1 or WP_025449862.1 or HMPREF1405_RS02565 or HMPREF1405_RS03040

2. Aldehyde Dehydrogenase (Acetaldehyde, NAD), EC 1.2.1.3, 1.2.1.5
   Acetaldehyde + H2O + NAD+ -> Acetate + 2 H+ + NADH  (cytoplasm)
   Genes: WP_001941639.1

3. Acetyl Coenzyme A Synthetase, EC 6.2.1.1
   Acetate + ATP + CoA -> Acetyl-CoA + AMP + Diphosphate  (cytoplasm)
   Genes: HMPREF1405_RS06240 or WP_001924682.1

4. pyruvate dehydrogenase (dihydrolipoamide) reversible, EC 2.3.1.12
   S-Acetyldihydrolipoamide + CoA <-> Acetyl-CoA + dihydrolipoamide  (cytoplasm)

5. pyruvate dehydrogenase (dihydrolipoamide dehydrogenase), EC 1.8.1.4
   dihydrolipoamide + NAD+ -> H+ + lipoamide + NADH  (cytoplasm)

6. pyruvate dehydrogenase (lipoamide), EC 1.2.4.1
   H+ + lipoamide + Pyruvate -> S-Acetyldihydrolipoamide + CO2  (cytoplasm)

7. Enolase, EC 4.2.1.11
   D-Glycerate 2-phosphate <-> H2O + Phosphoenolpyruvate  (cytoplasm)
   Genes: 1159033.3.887_3.peg

8. Fructose-Bisphosphate Aldolase, EC 4.1.2.13
   D-Fructose 1,6-bisphosphate <-> Dihydroxyacetone phosphate + Glyceraldehyde 3-phosphate  (cytoplasm)
   Genes: 1159033.3.865_5.peg

9. Triose-Phosphate Isomerase, EC 5.3.1.1
   Dihydroxyacetone phosphate <-> Glyceraldehyde 3-phosphate  (cytoplasm)
   Genes: 1159033.3.848_45.peg

10. Glyceraldehyde-3-Phosphate Dehydrogenase, EC 1.2.1.12, 1.2.1.59
   Glyceraldehyde 3-phosphate + NAD+ + phosphate <-> 3-Phospho-D-glyceroyl phosphate + H+ + NADH  (cytoplasm)
   Genes: 1159033.3.324_11.peg or 1159033.3.641_11.peg

11. Diphosphoglyceromutase, EC 5.4.2.4
   3-Phospho-D-glyceroyl phosphate <-> 2,3-bisphosphonato-D-glycerate(5-) + H+  (cytoplasm)
   Genes: HMPREF1405_RS05550

12. Phosphoglycerate Kinase, EC 2.7.2.3
   3-Phospho-D-glycerate + ATP <-> 3-Phospho-D-glyceroyl phosphate + ADP  (cytoplasm)
   Genes: 1159033.3.642_30.peg

13. Fructose-Bisphosphatase, EC 3.1.3.11
   D-Fructose 1,6-bisphosphate + H2O -> D-Fructose 6-phosphate + phosphate  (cytoplasm)
   Genes: 1159033.3.92_8.peg

14. beta-D-Glucose 6-phosphate ketol-isomerase, EC 5.3.1.9
   beta-D-glucose 6-phosphate <-> D-Fructose 6-phosphate  (cytoplasm)
   Genes: WP_001942348.1 or HMPREF1405_RS08585

15. Glucose-6-Phosphate Isomerase, EC 5.3.1.9
   D-Glucose 6-phosphate <-> D-Fructose 6-phosphate  (cytoplasm)
   Genes: 1159033.3.398_27.peg

16. Hexokinase (D-Glucose:ATP), EC 2.7.1.1, 2.7.1.2
   ATP + D-glucose -> ADP + D-Glucose 6-phosphate + H+  (cytoplasm)
   Genes: WP_001126904.1 or HMPREF1405_RS03035

17. alpha-D-Glucose 6-phosphate ketol-isomerase, EC 5.3.1.9
   D-Glucose 6-phosphate <-> beta-D-glucose 6-phosphate  (cytoplasm)
   Genes: HMPREF1405_RS08585 or WP_001942348.1

18. Phosphoglucomutase, EC 5.4.2.2, 5.4.2.5, 5.4.2.8
   D-Glucose 1-phosphate <-> D-Glucose 6-phosphate  (cytoplasm)
   Genes: HMPREF1405_RS05550

19. ATPD-glucose 6-phosphotransferase, EC 2.7.1.1
   ATP + beta D-glucose -> ADP + beta-D-glucose 6-phosphate + H+  (cytoplasm)
   Genes: WP_001126904.1 or HMPREF1405_RS03035

20. Phosphofructokinase, EC 2.7.1.11
   ATP + D-Tagatose 6-phosphate -> ADP + H+ + D-Tagatose 1,6-biphosphate  (cytoplasm)
   Genes: WP_001942239.1

21. Phosphoglycerate Mutase, EC 5.4.2.1, 5.4.2.11, 5.4.2.12
   D-Glycerate 2-phosphate <-> 3-Phospho-D-glycerate  (cytoplasm)
   Genes: 1159033.3.1032_34.peg

22. phosphoenolpyruvate synthase, EC 2.7.9.2
   ATP + H2O + Pyruvate -> AMP + 2 H+ + Phosphoenolpyruvate + phosphate  (cytoplasm)
   Genes: HMPREF1405_RS03920 or WP_001934274.1

23. D-Glyceraldehyde:NAD+ Oxidoreductase Ec:1.2.1.3
   D-Glyceraldehyde + H2O + NAD+ <-> D-glycerate + 2 H+ + NADH  (cytoplasm)
   Genes: WP_001941639.1

Genes: HMPREF1405_RS06240, WP_001924682.1, WP_025454063.1, WP_025449862.1, HMPREF1405_RS02565, HMPREF1405_RS03040, WP_001941639.1, HMPREF1405_RS05550, 1159033.3.887_3.peg, 1159033.3.865_5.peg, 1159033.3.92_8.peg, HMPREF1405_RS08585, WP_001942348.1, 1159033.3.324_11.peg, 1159033.3.641_11.peg, WP_001126904.1, HMPREF1405_RS03035, WP_001942239.1, 1159033.3.398_27.peg, 1159033.3.642_30.peg, 1159033.3.1032_34.peg, HMPREF1405_RS03920, WP_001934274.1, 1159033.3.848_45.peg